Cardiolipin Biosynthesis CL(i-13:0/a-17:0/i-21:0/i-15:0) (SMP0056189, PW057107)

Organism: Homo sapiens
Category: Disease

Description:
Cardiolipin (CL) is an important component of the inner mitochondrial membrane where it constitutes about 20% of the total lipid composition. It is essential for the optimal function of numerous enzymes that are involved in mitochondrial energy metabolism. (Wikipedia) Cardiolipin biosynthesis occurs mainly in the mitochondria, but there also exists an alternative synthesis route for CDP-diacylglycerol that takes place in the endoplasmic reticulum. This second route may supplement this pathway. All membrane-localized enzymes are coloured dark green in the image. First, dihydroxyacetone phosphate (or glycerone phosphate) from glycolysis is used by the cytosolic enzyme glycerol-3-phosphate dehydrogenase [NAD(+)] to synthesize sn-glycerol 3-phosphate. Second, the mitochondrial outer membrane enzyme glycerol-3-phosphate acyltransferase esterifies an acyl-group to the sn-1 position of sn-glycerol 3-phosphate to form 1-acyl-sn-glycerol 3-phosphate (lysophosphatidic acid or LPA). Third, the enzyme 1-acyl-sn-glycerol-3-phosphate acyltransferase converts LPA into phosphatidic acid (PA or 1,2-diacyl-sn-glycerol 3-phosphate) by esterifying an acyl-group to the sn-2 position of the glycerol backbone. PA is then transferred to the inner mitochondrial membrane to continue cardiolipin synthesis. Fourth, magnesium-dependent phosphatidate cytidylyltransferase catalyzes the conversion of PA into CDP-diacylglycerol. Fifth, CDP-diacylglycerol--glycerol-3-phosphate 3-phosphatidyltransferase synthesizes phosphatidylglycerophosphate (PGP). Sixth, phosphatidylglycerophosphatase and protein-tyrosine phosphatase dephosphorylates PGP to form phosphatidylglycerol (PG). Last, cardiolipin synthase catalyzes the synthesis of cardiolipin by transferring a phosphatidyl group from a second CDP-diacylglycerol to PG. It requires a divalent metal cation cofactor. Newly synthesized cardiolipins undergo remodeling, a process carried out by the enzyme tafazzin. A mutated tafazzin gene disrupts this post-synthetic remodeling and causes Barth syndrome (BTHS), an X-linked human disease (PMID: 16973164). BTHS patients seem to lack acyl specificity and consequently, many potential cardiolipin species can exist (PMID: 16226238).

Reactions:
1. NADH + Dihydroxyacetone phosphate + Hydrogen Ion => NAD + Glycerol 3-phosphate; enzyme: Glycerol-3-phosphate dehydrogenase [NAD(+)], cytoplasmic (GPD1)
2. Isotridecanoyl-CoA + Glycerol 3-phosphate => Coenzyme A + LPA(i-13:0/0:0); enzyme: Glycerol-3-phosphate acyltransferase 1, mitochondrial (GPAM)
3. Anteisoheptadecanoyl-CoA + LPA(i-13:0/0:0) => Coenzyme A + PA(i-13:0/a-17:0); enzyme: 1-acyl-sn-glycerol-3-phosphate acyltransferase epsilon (AGPAT5)
4. Cytidine triphosphate + PA(i-13:0/a-17:0) => CDP-DG(i-13:0/a-17:0) + Pyrophosphate; enzyme: Phosphatidate cytidylyltransferase 2 (CDS2); EC 2.7.7.41
5. CDP-DG(i-13:0/a-17:0) + Glycerol 3-phosphate => Cytidine monophosphate + PGP(i-13:0/a-17:0); enzyme: CDP-diacylglycerol--glycerol-3-phosphate 3-phosphatidyltransferase, mitochondrial (PGS1); EC 2.7.8.5
6. Water + PGP(i-13:0/a-17:0) => PG(i-13:0/a-17:0) + Phosphate; enzyme: Phosphatidylglycerophosphatase and protein-tyrosine phosphatase 1 (PTPMT1)
7. CDP-DG(i-21:0/i-15:0) + PG(i-13:0/a-17:0) => Cytidine monophosphate + CL(i-13:0/a-17:0/i-21:0/i-15:0); enzyme: Cardiolipin synthase (CRLS1)

Linked pathways:
Glycolysis via Dihydroxyacetone phosphate

Proteins:
Phosphatidate cytidylyltransferase 2 (CDS2, O95674); Cardiolipin synthase (CRLS1, Q9UJA2); CDP-diacylglycerol--glycerol-3-phosphate 3-phosphatidyltransferase, mitochondrial (PGS1, Q32NB8); Glycerol-3-phosphate acyltransferase 1, mitochondrial (GPAM, Q9HCL2); Glycerol-3-phosphate dehydrogenase [NAD(+)], cytoplasmic (GPD1, P21695); Phosphatidylglycerophosphatase and protein-tyrosine phosphatase 1 (PTPMT1, Q8WUK0); 1-acyl-sn-glycerol-3-phosphate acyltransferase epsilon (AGPAT5, Q9NUQ2)

Metabolites:
Anteisoheptadecanoyl-CoA; CDP-DG(i-13:0/a-17:0); CDP-DG(i-21:0/i-15:0); CL(i-13:0/a-17:0/i-21:0/i-15:0); Coenzyme A; Cytidine monophosphate; Cytidine triphosphate; Dihydroxyacetone phosphate; Glycerol 3-phosphate; Hydrogen Ion; Isotridecanoyl-CoA; LPA(i-13:0/0:0); NAD; NADH; PA(i-13:0/a-17:0); PG(i-13:0/a-17:0); PGP(i-13:0/a-17:0); Phosphate; Pyrophosphate; Water

References:
PMID 16678169, PMID 21173190, PMID 22409430, PMID 18238778, PMID 16460752, PMID 24549054, PMID 7772607, PMID 14702039, PMID 17974005